One subsystem of Lactobacillus vini DSM 20605 (Tjmoutinho/Lactobacillus), a genome-scale metabolic model of Liquorilactobacillus vini DSM 20605: 8 reactions and 7 genes.
The model file names no subsystems; reactions are grouped by the subsystem or pathway that their identifiers have in BiGG, VMH, KEGG or MetaCyc, so a group may be only a fragment of its pathway.

- L-Malate <-> H2O + Fumarate in the cytosol. (S)-malate hydro-lyase (fumarate-forming) (EC 4.2.1.2), encoded by 1133569_._4_._peg_._346.
- NADP + Isocitrate <-> NADPH + H+ + Oxalosuccinate in the cytosol. Isocitrate:NADP+ oxidoreductase (decarboxylating) (EC 1.1.1.42), encoded by 1133569_._4_._peg_._1238.
- H+ + Oxalosuccinate -> CO2 + 2-Oxoglutarate in the cytosol. oxalosuccinate carboxy-lyase (2-oxoglutarate-forming) (EC 1.1.1.42, 4.1.1.-), encoded by 1133569_._4_._peg_._1238.
- 2-Oxoglutarate + TPP + H+ -> CO2 + 3-Carboxy-1-hydroxypropyl-ThPP in the cytosol. 2-Oxoglutarate:Thiamin diphosphate 2-oxidoreductase(decarboxylating (EC 1.2.4.2), encoded by 1133569_._4_._peg_._1910.
- Lipoamide + 3-Carboxy-1-hydroxypropyl-ThPP <-> TPP + S-Succinyldihydrolipoamide in the cytosol. 3-Carboxy-1-hydroxypropyl-ThPP:lipoamde (EC 1.2.4.2), encoded by 1133569_._4_._peg_._1910.
- Isocitrate <-> H2O + cis-Aconitate in the cytosol. isocitrate hydro-lyase (cis-aconitate-forming) (EC 4.2.1.3), encoded by 1133569_._4_._peg_._1235 or 1133569_._4_._peg_._1236.
- Citrate <-> H2O + cis-Aconitate in the cytosol. citrate hydro-lyase (cis-aconitate-forming) (EC 4.2.1.3, 4.2.1.4), encoded by 1133569_._4_._peg_._1235 or 1133569_._4_._peg_._1236.
- H2O + Acetyl-CoA + Oxaloacetate -> CoA + H+ + Citrate in the cytosol. acetyl-CoA:oxaloacetate C-acetyltransferase (thioester-hydrolysing) (EC 2.3.3.1, 2.3.3.16, 2.3.3.3), encoded by 1133569_._4_._peg_._1237 or 1133569_._4_._peg_._1489.

Genes: 1133569_._4_._peg_._1238, 1133569_._4_._peg_._1910, 1133569_._4_._peg_._346, 1133569_._4_._peg_._1235, 1133569_._4_._peg_._1236, 1133569_._4_._peg_._1237, 1133569_._4_._peg_._1489

Subsystem: Citrate cycle (TCA cycle)